One subsystem of Gut microbiome atlas model msp_0482, a genome-scale metabolic model of Mitsuokella multacida (metagenomic species pangenome msp_0482): 6 reactions.
The model file names no subsystems; reactions are grouped by the subsystem or pathway that their identifiers have in BiGG, VMH, KEGG or MetaCyc, so a group may be only a fragment of its pathway.

1. rxn07679, EC 4.2.1.17, 4.2.1.74
   H2O + trans-2-Enoyl-OPC8-CoA → 3-Hydroxy-OPC8-CoA  (cytosol)

2. rxn07680, EC 1.1.1.35, 1.1.1.211
   NADH + H+ + 3-Oxo-OPC8-CoA → NAD + 3-Hydroxy-OPC8-CoA  (cytosol)

3. rxn07683, EC 4.2.1.17, 4.2.1.74
   H2O + trans-2-Enoyl-OPC6-CoA → 3-Hydroxy-OPC6-CoA  (cytosol)

4. rxn07684, EC 1.1.1.35, 1.1.1.211
   NADH + H+ + 3-Oxo-OPC6-CoA → NAD + 3-Hydroxy-OPC6-CoA  (cytosol)

5. rxn07687, EC 4.2.1.17, 4.2.1.74
   H2O + trans-2-Enoyl-OPC4-CoA → 3-Hydroxy-OPC4-CoA  (cytosol)

6. rxn07688, EC 1.1.1.35, 1.1.1.211
   NADH + H+ + 3-Oxo-OPC4-CoA → NAD + 3-Hydroxy-OPC4-CoA  (cytosol)

Subsystem: alpha-Linolenic acid metabolism